# Cardiolipin Biosynthesis CL(i-13:0/i-13:0/i-14:0/a-25:0) (SMP0057355, PW058276)

Organism: Homo sapiens
Category: Disease

## Description
Cardiolipin (CL) is an important component of the inner mitochondrial membrane where it constitutes about 20% of the total lipid composition. It is essential for the optimal function of numerous enzymes that are involved in mitochondrial energy metabolism. (Wikipedia) Cardiolipin biosynthesis occurs mainly in the mitochondria, but there also exists an alternative synthesis route for CDP-diacylglycerol that takes place in the endoplasmic reticulum. This second route may supplement this pathway. All membrane-localized enzymes are coloured dark green in the image. First, dihydroxyacetone phosphate (or glycerone phosphate) from glycolysis is used by the cytosolic enzyme glycerol-3-phosphate dehydrogenase [NAD(+)] to synthesize sn-glycerol 3-phosphate. Second, the mitochondrial outer membrane enzyme glycerol-3-phosphate acyltransferase esterifies an acyl-group to the sn-1 position of sn-glycerol 3-phosphate to form 1-acyl-sn-glycerol 3-phosphate (lysophosphatidic acid or LPA). Third, the enzyme 1-acyl-sn-glycerol-3-phosphate acyltransferase converts LPA into phosphatidic acid (PA or 1,2-diacyl-sn-glycerol 3-phosphate) by esterifying an acyl-group to the sn-2 position of the glycerol backbone. PA is then transferred to the inner mitochondrial membrane to continue cardiolipin synthesis. Fourth, magnesium-dependent phosphatidate cytidylyltransferase catalyzes the conversion of PA into CDP-diacylglycerol. Fifth, CDP-diacylglycerol--glycerol-3-phosphate 3-phosphatidyltransferase synthesizes phosphatidylglycerophosphate (PGP). Sixth, phosphatidylglycerophosphatase and protein-tyrosine phosphatase dephosphorylates PGP to form phosphatidylglycerol (PG). Last, cardiolipin synthase catalyzes the synthesis of cardiolipin by transferring a phosphatidyl group from a second CDP-diacylglycerol to PG. It requires a divalent metal cation cofactor. Newly synthesized cardiolipins undergo remodeling, a process carried out by the enzyme tafazzin. A mutated tafazzin gene disrupts this post-synthetic remodeling and causes Barth syndrome (BTHS), an X-linked human disease (PMID: 16973164). BTHS patients seem to lack acyl specificity and consequently, many potential cardiolipin species can exist (PMID: 16226238).

## Proteins
Phosphatidate cytidylyltransferase 2 (CDS2, O95674); Cardiolipin synthase (CRLS1, Q9UJA2); CDP-diacylglycerol--glycerol-3-phosphate 3-phosphatidyltransferase, mitochondrial (PGS1, Q32NB8); Glycerol-3-phosphate acyltransferase 1, mitochondrial (GPAM, Q9HCL2); Glycerol-3-phosphate dehydrogenase [NAD(+)], cytoplasmic (GPD1, P21695); Phosphatidylglycerophosphatase and protein-tyrosine phosphatase 1 (PTPMT1, Q8WUK0); 1-acyl-sn-glycerol-3-phosphate acyltransferase epsilon (AGPAT5, Q9NUQ2)

## Metabolites
CDP-DG(i-13:0/i-13:0); CDP-DG(i-14:0/a-25:0); CL(i-13:0/i-13:0/i-14:0/a-25:0); Coenzyme A; Cytidine monophosphate; Cytidine triphosphate; Dihydroxyacetone phosphate; Glycerol 3-phosphate; Hydrogen Ion; Isotridecanoyl-CoA; LPA(i-13:0/0:0); NAD; NADH; PA(i-13:0/i-13:0); PG(i-13:0/i-13:0); PGP(i-13:0/i-13:0); Phosphate; Pyrophosphate; Water

## Steps
1. NADH + Dihydroxyacetone phosphate + Hydrogen Ion => NAD + Glycerol 3-phosphate; catalysed by Glycerol-3-phosphate dehydrogenase [NAD(+)], cytoplasmic (GPD1)
2. Isotridecanoyl-CoA + Glycerol 3-phosphate => Coenzyme A + LPA(i-13:0/0:0); catalysed by Glycerol-3-phosphate acyltransferase 1, mitochondrial (GPAM)
3. LPA(i-13:0/0:0) + Isotridecanoyl-CoA => Coenzyme A + PA(i-13:0/i-13:0); catalysed by 1-acyl-sn-glycerol-3-phosphate acyltransferase epsilon (AGPAT5)
4. Cytidine triphosphate + PA(i-13:0/i-13:0) => CDP-DG(i-13:0/i-13:0) + Pyrophosphate; catalysed by Phosphatidate cytidylyltransferase 2 (CDS2); EC 2.7.7.41
5. CDP-DG(i-13:0/i-13:0) + Glycerol 3-phosphate => Cytidine monophosphate + PGP(i-13:0/i-13:0); catalysed by CDP-diacylglycerol--glycerol-3-phosphate 3-phosphatidyltransferase, mitochondrial (PGS1); EC 2.7.8.5
6. Water + PGP(i-13:0/i-13:0) => Phosphate + PG(i-13:0/i-13:0); catalysed by Phosphatidylglycerophosphatase and protein-tyrosine phosphatase 1 (PTPMT1)
7. CDP-DG(i-14:0/a-25:0) + PG(i-13:0/i-13:0) => Cytidine monophosphate + CL(i-13:0/i-13:0/i-14:0/a-25:0); catalysed by Cardiolipin synthase (CRLS1)

## Linked pathways
Glycolysis via Dihydroxyacetone phosphate

## References
PMID 16678169, PMID 21173190, PMID 22409430, PMID 18238778, PMID 16460752, PMID 24549054, PMID 7772607, PMID 14702039, PMID 17974005